Fructose and mannose metabolism in Bacteroides fluxus (metagenomic species pangenome msp_0336)
Subsystem of Gut microbiome atlas model msp_0336, a genome-scale metabolic model of Bacteroides fluxus (metagenomic species pangenome msp_0336). It holds 19 reactions.
The model file names no subsystems; reactions are grouped by the subsystem or pathway that their identifiers have in BiGG, VMH, KEGG or MetaCyc, so a group may be only a fragment of its pathway.

1. alpha-D-Glucose:NADP+ 1-oxidoreductase, EC 1.1.1.21
   NADPH + D-Glucose + H+ → NADP + Sorbitol  (cytosol)

2. D-Glucitol:NAD+ 2-oxidoreductase, EC 1.1.1.14, 1.1.1.15
   NAD + Sorbitol ⇌ NADH + H+ + D-Fructose  (cytosol)

3. Protein-N(pai)-phosphohistidine:sugar N(pai)-phosphotransferase, EC 2.7.1.69
   H+ + D-Fructose + Protein N-pros-phosphohistidine → D-fructose-1-phosphate + Protein histidine  (cytosol)

4. D-Fructose 1-phosphate D-glyceraldehyde-3-phosphate-lyase, EC 4.1.2.13
   D-fructose-1-phosphate → Glycerone-phosphate + D-Glyceraldehyde  (cytosol)

5. L-Fuculose-1-phosphate lactaldehyde-lyase, EC 4.1.2.17
   L-Fuculose1-phosphate ⇌ Glycerone-phosphate + L-Lactaldehyde  (cytosol)

6. L-Rhamnulose-1-phosphate lactaldehyde-lyase, EC 4.1.2.19
   L-Rhamnulose 1-phosphate ⇌ Glycerone-phosphate + L-Lactaldehyde  (cytosol)

7. Protein-N(pai)-phosphohistidine:sugar N(pai)-phosphotransferase, EC 2.7.1.69
   H+ + Sorbitol + Protein N-pros-phosphohistidine → Sorbitol 6-phosphate + Protein histidine  (cytosol)

8. L-Rhamnose ketol-isomerase, EC 5.3.1.14
   L-Rhamnose ⇌ L-Rhamnulose  (cytosol)

9. ATP:L-rhamnulose 1-phosphotransferase, EC 2.7.1.5
   ATP + L-Rhamnulose ⇌ ADP + L-Rhamnulose 1-phosphate  (cytosol)

10. ATP:6-deoxy-L-galactose 1-phosphotransferase, EC 2.7.1.52
   ATP + L-Fucose ⇌ ADP + L-Fucose 1-phosphate  (cytosol)

11. L-Fucose ketol-isomerase, EC 5.3.1.25
   L-Fucose ⇌ L-Fuculose  (cytosol)

12. L-Rhamnofuranose:NAD+ 1-oxidoreductase, EC 1.1.1.173
   NAD + L-Rhamnofuranose ⇌ NADH + H+ + L-Rhamno-1,4-lactone  (cytosol)

13. Protein-N(pai)-phosphohistidine:sugar N(pai)-phosphotransferase, EC 2.7.1.69
   H+ + D-Mannose + Protein N-pros-phosphohistidine → D-mannose-6-phosphate + Protein histidine  (cytosol)

14. D-Mannose 6-phosphate 1,6-phosphomutase, EC 5.4.2.8
   D-mannose-6-phosphate ⇌ D-Mannose1-phosphate  (cytosol)

15. GTP:alpha-D-mannose-1-phosphate guanylyltransferase, EC 2.7.7.13
   GTP + D-Mannose1-phosphate ⇌ PPi + GDP-mannose  (cytosol)

16. GDPmannose 4,6-hydro-lyase, EC 4.2.1.47
   GDP-mannose → H2O + GDP-4-dehydro-D-rhamnose  (cytosol)

17. GDP-6-deoxy-D-mannose:NAD+ 4-oxidoreductase, EC 1.1.1.187, 1.1.1.281
   NADH + H+ + GDP-4-dehydro-D-rhamnose → NAD + GDP-D-rhamnose  (cytosol)

18. GDP-6-deoxy-D-mannose:NADP+ 4-oxidoreductase, EC 1.1.1.187, 1.1.1.281
   NADP + GDP-D-rhamnose ⇌ NADPH + H+ + GDP-4-dehydro-D-rhamnose  (cytosol)

19. GDP-L-fucose:NADP+ 4-oxidoreductase (3,5-epimerizing), EC 1.1.1.271
   NADPH + H+ + GDP-4-dehydro-D-rhamnose → NADP + GDP-L-fucose  (cytosol)